Pathway: Peptidoglycan biosynthesis - Francisella philomiragia O#319-067
KEGG pathway fpx00550
Organism: Francisella philomiragia O#319-067 (Prokaryotes > Bacteria > other Gammaproteobacteria > Francisella)
The steps and any description are KEGG's general ones. This genome's genes are matched to them by orthology.
Class: Metabolism > Glycan biosynthesis and metabolism

[Reactions]
UDP-N-acetyl-alpha-D-glucosamine => UDP-N-acetyl-3-(1-carboxyvinyl)-D-glucosamine. Phosphoenolpyruvate + UDP-N-acetyl-alpha-D-glucosamine <=> UDP-N-acetyl-3-(1-carboxyvinyl)-D-glucosamine + Orthophosphate (R00660, EC 2.5.1.7). Catalysed by UDP-N-acetylglucosamine 1-carboxyvinyltransferase: KU46_972.
UDP-N-acetyl-3-(1-carboxyvinyl)-D-glucosamine => UDP-N-acetylmuramate. UDP-N-acetylmuramate + NAD+ <=> UDP-N-acetyl-3-(1-carboxyvinyl)-D-glucosamine + NADH + H+ (R03191, EC 1.3.1.98). Catalysed by UDP-N-acetylmuramate dehydrogenase: murB (KU46_973).
UDP-N-acetylmuramate => UDP-N-acetylmuramoyl-L-alanine. ATP + UDP-N-acetylmuramate + L-Alanine <=> ADP + Orthophosphate + UDP-N-acetylmuramoyl-L-alanine (R03193, EC 6.3.2.8). Catalysed by UDP-N-acetylmuramate--alanine ligase: murC (KU46_591).
UDP-N-acetylmuramoyl-L-alanine => UDP-N-acetylmuramoyl-L-alanyl-D-glutamate. ATP + UDP-N-acetylmuramoyl-L-alanine + D-Glutamate <=> ADP + Orthophosphate + UDP-N-acetylmuramoyl-L-alanyl-D-glutamate (R02783, EC 6.3.2.9). Catalysed by UDP-N-acetylmuramoylalanine--D-glutamate ligase: murD (KU46_1082).
UDP-N-acetylmuramoyl-L-alanyl-gamma-D-glutamyl-L-lysine + D-Alanyl-D-alanine => UDPMurNAc(oyl-L-Ala-D-gamma-Glu-L-Lys-D-Ala-D-Ala). ATP + UDP-N-acetylmuramoyl-L-alanyl-gamma-D-glutamyl-L-lysine + D-Alanyl-D-alanine <=> ADP + Orthophosphate + UDPMurNAc(oyl-L-Ala-D-gamma-Glu-L-Lys-D-Ala-D-Ala) (R04573, EC 6.3.2.10). Catalysed by UDP-N-acetylmuramoyl-tripeptide--D-alanyl-D-alanine ligase: murF (KU46_1061).
UDPMurNAc(oyl-L-Ala-D-gamma-Glu-L-Lys-D-Ala-D-Ala) + di-trans,poly-cis-Undecaprenyl phosphate => MurAc(oyl-L-Ala-D-gamma-Glu-L-Lys-D-Ala-D-Ala)-diphospho-undecaprenol. UDPMurNAc(oyl-L-Ala-D-gamma-Glu-L-Lys-D-Ala-D-Ala) + di-trans,poly-cis-Undecaprenyl phosphate <=> UMP + MurAc(oyl-L-Ala-D-gamma-Glu-L-Lys-D-Ala-D-Ala)-diphospho-undecaprenol (R05629, EC 2.7.8.13). Catalysed by phospho-N-acetylmuramoyl-pentapeptide-transferase: mraY (KU46_1081).
MurAc(oyl-L-Ala-D-gamma-Glu-L-Lys-D-Ala-D-Ala)-diphospho-undecaprenol => Undecaprenyl-diphospho-N-acetylmuramoyl-(N-acetylglucosamine)-L-alanyl-gamma-D-glutamyl-L-lysyl-D-alanyl-D-alanine. MurAc(oyl-L-Ala-D-gamma-Glu-L-Lys-D-Ala-D-Ala)-diphospho-undecaprenol + UDP-N-acetyl-alpha-D-glucosamine <=> Undecaprenyl-diphospho-N-acetylmuramoyl-(N-acetylglucosamine)-L-alanyl-gamma-D-glutamyl-L-lysyl-D-alanyl-D-alanine + UDP (R05662, EC 2.4.1.227). Catalysed by UDP-N-acetylglucosamine--N-acetylmuramyl-(pentapeptide) pyrophosphoryl-undecaprenol N-acetylglucosamine transferase: murG (KU46_1266).
UDP-N-acetylmuramoyl-L-alanyl-D-glutamate => UDP-N-acetylmuramoyl-L-alanyl-gamma-D-glutamyl-meso-2,6-diaminopimelate. ATP + UDP-N-acetylmuramoyl-L-alanyl-D-glutamate + meso-2,6-Diaminoheptanedioate <=> ADP + Orthophosphate + UDP-N-acetylmuramoyl-L-alanyl-gamma-D-glutamyl-meso-2,6-diaminopimelate (R02788, EC 6.3.2.13). Catalysed by UDP-N-acetylmuramoyl-L-alanyl-D-glutamate--2,6-diaminopimelate ligase: murE (KU46_1058).
UDP-N-acetylmuramoyl-L-alanyl-gamma-D-glutamyl-meso-2,6-diaminopimelate + D-Alanyl-D-alanine => UDP-N-acetylmuramoyl-L-alanyl-D-glutamyl-6-carboxy-L-lysyl-D-alanyl-D-alanine. ATP + UDP-N-acetylmuramoyl-L-alanyl-gamma-D-glutamyl-meso-2,6-diaminopimelate + D-Alanyl-D-alanine <=> ADP + Orthophosphate + UDP-N-acetylmuramoyl-L-alanyl-D-glutamyl-6-carboxy-L-lysyl-D-alanyl-D-alanine (R04617, EC 6.3.2.10). Catalysed by UDP-N-acetylmuramoyl-tripeptide--D-alanyl-D-alanine ligase: murF.
UDP-N-acetylmuramoyl-L-alanyl-D-glutamyl-6-carboxy-L-lysyl-D-alanyl-D-alanine + di-trans,poly-cis-Undecaprenyl phosphate => Undecaprenyl-diphospho-N-acetylmuramoyl-L-alanyl-D-glutamyl-meso-2,6-diaminopimeloyl-D-alanyl-D-alanine. UDP-N-acetylmuramoyl-L-alanyl-D-glutamyl-6-carboxy-L-lysyl-D-alanyl-D-alanine + di-trans,poly-cis-Undecaprenyl phosphate <=> UMP + Undecaprenyl-diphospho-N-acetylmuramoyl-L-alanyl-D-glutamyl-meso-2,6-diaminopimeloyl-D-alanyl-D-alanine (R05630, EC 2.7.8.13). Catalysed by phospho-N-acetylmuramoyl-pentapeptide-transferase: mraY.
Undecaprenyl-diphospho-N-acetylmuramoyl-L-alanyl-D-glutamyl-meso-2,6-diaminopimeloyl-D-alanyl-D-alanine => Undecaprenyl-diphospho-N-acetylmuramoyl-(N-acetylglucosamine)-L-alanyl-D-glutamyl-meso-2,6-diaminopimeloyl-D-alanyl-D-alanine. Undecaprenyl-diphospho-N-acetylmuramoyl-L-alanyl-D-glutamyl-meso-2,6-diaminopimeloyl-D-alanyl-D-alanine + UDP-N-acetyl-alpha-D-glucosamine <=> Undecaprenyl-diphospho-N-acetylmuramoyl-(N-acetylglucosamine)-L-alanyl-D-glutamyl-meso-2,6-diaminopimeloyl-D-alanyl-D-alanine + UDP (R05032, EC 2.4.1.227). Catalysed by UDP-N-acetylglucosamine--N-acetylmuramyl-(pentapeptide) pyrophosphoryl-undecaprenol N-acetylglucosamine transferase: murG.
UDP-N-acetyl-3-(1-carboxyvinyl)-D-glucosamine => UDP-N-acetylmuramate. UDP-N-acetylmuramate + NADP+ <=> UDP-N-acetyl-3-(1-carboxyvinyl)-D-glucosamine + NADPH + H+ (R03192, EC 1.3.1.98). Catalysed by UDP-N-acetylmuramate dehydrogenase: murB.
D-Alanine <=> D-Alanyl-D-alanine. ATP + 2 D-Alanine <=> ADP + Orthophosphate + D-Alanyl-D-alanine (R01150, EC 6.3.2.4). Catalysed by D-alanine-D-alanine ligase: KU46_687.
trans,trans-Farnesyl diphosphate => di-trans,poly-cis-Undecaprenyl diphosphate. trans,trans-Farnesyl diphosphate + 8 Isopentenyl diphosphate <=> di-trans,poly-cis-Undecaprenyl diphosphate + 8 Diphosphate (R06447, EC 2.5.1.31). Catalysed by undecaprenyl diphosphate synthase: uppS (KU46_759).

[Other genes on the map]
ftsW (KU46_1083): cell division protein FtsW [K03588; EC 2.4.99.28]
KU46_1143: penicillin binding transpeptidase domain protein [K03587; EC 3.4.16.4]
KU46_1589: D-alanyl-D-alanine carboxypeptidase family protein [K07258; EC 3.4.16.4]
dacB (KU46_1597): D-alanyl-D-alanine carboxypeptidase/D-alanyl-D-alanine-endopeptidase [K07259; EC 3.4.16.4, 3.4.21.-]
KU46_1667: D-alanyl-D-alanine carboxypeptidase family protein [K07260; EC 3.4.17.14]
